One subsystem of Path2Models BMID000000141300, a genome-scale metabolic model of Cronobacter sakazakii (strain ATCC BAA-894): 27 reactions and 41 genes.
The model assigns no subsystems; reactions are grouped by the KEGG pathway of their KEGG reaction, so a group may be only a fragment of its pathway. Arrows are two-way because the pipeline did not curate directions.

reaction | equation | compartment | EC | gene rule | PMID
D-fructose-1,6-bisphosphate D-glyceraldehyde-3-phosphate-lyase (glycerone-phosphate-forming) | D-fructofuranose 1,6-bisphosphate(4-) ⇌ D-glyceraldehyde 3-phosphate + glycerone phosphate | intracellular | 4.1.2.13 | ESA_00410 or ESA_01135 or MetaCyc_GJ80_405_MONOMER or MetaCyc_GJ80_1130_MONOMER | -
D-glyceraldehyde-3-phosphate aldose-ketose-isomerase | glycerone phosphate ⇌ D-glyceraldehyde 3-phosphate | intracellular | 5.3.1.1 | ESA_03885 or MetaCyc_GJ80_3874_MONOMER | -
D-Fructose 1-phosphate D-glyceraldehyde-3-phosphate-lyase | D-glyceraldehyde + glycerone phosphate ⇌ D-fructofuranose 1-phosphate(2-) | intracellular | 4.1.2.13 | ESA_00410 or ESA_01135 or MetaCyc_GJ80_405_MONOMER or MetaCyc_GJ80_1130_MONOMER | -
Protein-N(pai)-phosphohistidine:sugar N(pai)-phosphotransferase | 2 H(+) + Protein histidine + D-fructofuranose 1-phosphate(2-) ⇌ beta-D-fructofuranose + Protein N(pi)-phospho-L-histidine | intracellular | 2.7.1.69 | ESA_01074 or ESA_01076 or ESA_03303 | -
Protein-N(pai)-phosphohistidine:sugar N(pai)-phosphotransferase | 2 H(+) + Protein histidine + D-sorbitol-6-phosphate ⇌ D-mannitol + Protein N(pi)-phospho-L-histidine | intracellular | 2.7.1.69 | ESA_03877 | -
Protein-N(pai)-phosphohistidine:sugar N(pai)-phosphotransferase | 2 H(+) + D-mannopyranose 6-phosphate(2-) + Protein histidine ⇌ D-mannopyranose + Protein N(pi)-phospho-L-histidine | intracellular | 2.7.1.69 | ESA_01433 or ESA_01434 or ESA_01435 | -
ATP:D-mannose 6-phosphotransferase | H(+) + D-mannopyranose 6-phosphate(2-) + ADP ⇌ D-mannopyranose + ATP | intracellular | 2.7.1.1, 2.7.1.7 | ESA_01433 or ESA_01434 or ESA_01435 | -
alpha-D-Glucose aldose-ketose-isomerase | alpha-D-glucose ⇌ beta-D-fructofuranose | intracellular | 5.3.1.5 | ESA_04162 | -
ATP:D-fructose 6-phosphotransferase | H(+) + ADP + beta-D-fructofuranose 6-phosphate(2-) ⇌ beta-D-fructofuranose + ATP | intracellular | 2.7.1.1, 2.7.1.4 | ESA_02908 or ESA_03525 | -
ATP:D-fructose 1-phosphotransferase | H(+) + ADP + D-fructofuranose 1-phosphate(2-) ⇌ beta-D-fructofuranose + ATP | intracellular | 2.7.1.3 | ESA_01074 or ESA_01076 or ESA_03303 | -
ATP:D-fructose-1-phosphate 6-phosphotransferase | H(+) + D-fructofuranose 1,6-bisphosphate(4-) + ADP ⇌ ATP + D-fructofuranose 1-phosphate(2-) | intracellular | 2.7.1.56 | ESA_01075 or MetaCyc_GJ80_1070_MONOMER | -
L-Rhamnulose-1-phosphate lactaldehyde-lyase | (S)-lactaldehyde + glycerone phosphate ⇌ L-rhamnulose 1-phosphate(2-) | intracellular | 4.1.2.19 | ESA_03850 or MetaCyc_GJ80_3839_MONOMER | -
ATP:L-rhamnulose 1-phosphotransferase | H(+) + L-rhamnulose 1-phosphate(2-) + ADP ⇌ L-rhamnulose + ATP | intracellular | 2.7.1.5 | ESA_03847 or MetaCyc_GJ80_3836_MONOMER | -
L-Rhamnose ketol-isomerase | L-rhamnulose ⇌ L-rhamnopyranose | intracellular | 5.3.1.14 | ESA_03849 or MetaCyc_GJ80_3838_MONOMER | -
R02438 | L-rhamnofuranose ⇌ L-rhamnopyranose | intracellular | - | - | -
ATP:D-fructose-6-phosphate 1-phosphotransferase | H(+) + D-fructofuranose 1,6-bisphosphate(4-) + ADP ⇌ ATP + beta-D-fructofuranose 6-phosphate(2-) | intracellular | 2.7.1.11 | ESA_02134 or ESA_04127 or ESA_00240 or ESA_03880 or MetaCyc_GJ80_2129_MONOMER or MetaCyc_GJ80_4117_MONOMER | -
D-Fructose-1,6-bisphosphate 1-phosphohydrolase | H2O + D-fructofuranose 1,6-bisphosphate(4-) ⇌ beta-D-fructofuranose 6-phosphate(2-) + phosphate | intracellular | 3.1.3.11 | ESA_00240 or ESA_03880 or ESA_02134 or ESA_04127 or MetaCyc_GJ80_235_MONOMER or MetaCyc_GJ80_3869_MONOMER | -
D-Mannitol-1-phosphate:NAD+ 5-oxidoreductase | H(+) + NADH(2-) + beta-D-fructofuranose 6-phosphate(2-) ⇌ NAD(+) + D-sorbitol-6-phosphate | intracellular | 1.1.1.140, 1.1.1.17 | ESA_03878 | -
D-mannose-6-phosphate aldose-ketose-isomerase | beta-D-fructofuranose 6-phosphate(2-) ⇌ D-mannopyranose 6-phosphate(2-) | intracellular | 5.3.1.8 | ESA_01679 or ESA_01968 | -
D-mannose 6-phosphate 1,6-phosphomutase | alpha-D-mannose 1-phosphate(2-) ⇌ D-mannopyranose 6-phosphate(2-) | intracellular | 5.4.2.8 | ESA_01170 | -
diphosphate:D-fructose-6-phosphate 1-phosphotransferase | H(+) + D-fructofuranose 1,6-bisphosphate(4-) + phosphate ⇌ diphosphate(3-) + beta-D-fructofuranose 6-phosphate(2-) | intracellular | 2.7.1.90 | ESA_00240 or ESA_02134 or ESA_03880 or ESA_04127 or MetaCyc_GJ80_2129_MONOMER or MetaCyc_GJ80_4117_MONOMER | -
GTP:alpha-D-mannose-1-phosphate guanylyltransferase | H(+) + GTP + alpha-D-mannose 1-phosphate(2-) ⇌ diphosphate(3-) + GDP-alpha-D-mannose | intracellular | 2.7.7.13 | ESA_01169 | -
GDP-mannose 4,6-hydro-lyase (GDP-4-dehydro-6-deoxy-D-mannose-forming) | H2O + GDP-4-dehydro-6-deoxy-alpha-D-mannose(2-) ⇌ GDP-alpha-D-mannose | intracellular | 4.2.1.47 | ESA_01165 | -
GDP:D-mannose-1-phosphate guanylyltransferase | H(+) + GDP-alpha-D-mannose + phosphate ⇌ H(+) + GDP(2-) + alpha-D-mannose 1-phosphate(2-) | intracellular | 2.7.7.22 | ESA_01169 | -
GDP-mannose:3-phosphoglycerate 3-a-D-mannosyltransferase | H(+) + 2-(alpha-D-mannosyl)-3-phosphonatoglycerate(3-) + GDP(2-) ⇌ H(+) + 3-phospho-D-glycerate + GDP-alpha-D-mannose | intracellular | 2.4.1.217 | - | -
GDP-L-fucose:NADP+ 4-oxidoreductase (3,5-epimerizing) | H(+) + GDP-4-dehydro-6-deoxy-alpha-D-mannose(2-) + NADPH ⇌ GDP-beta-L-fucose(2-) + NADP(+) | intracellular | 1.1.1.271 | ESA_01166 | -
alpha-D-mannosyl-3-phosphoglycerate phosphohydrolase | 2-(alpha-D-mannosyl)-D-glycerate + phosphate ⇌ 2-(alpha-D-mannosyl)-3-phosphonatoglycerate(3-) + H2O | intracellular | 3.1.3.70 | ESA_01244 or MetaCyc_GJ80_1239_MONOMER | -

Subsystem: Fructose and mannose metabolism